One subsystem of Lactobacillus herbarum strain TCF032-E4 (Tjmoutinho/Lactobacillus), a genome-scale metabolic model of Lactiplantibacillus herbarum: 6 reactions and 4 genes.
The model file names no subsystems; reactions are grouped by the subsystem or pathway that their identifiers have in BiGG, VMH, KEGG or MetaCyc, so a group may be only a fragment of its pathway.

1. chenodeoxycholoyltaurine amidohydrolase, EC 3.5.1.24, 3.5.1.74
   H2O + Taurochenodeoxycholate <-> Taurine + Chenodiol  (cytosol)
   Genes: 1670446_._3_._peg_._2077

2. Taurocholate amidohydrolase, EC 3.5.1.24
   H2O + Taurocholate <-> Taurine + Cholate  (cytosol)
   Genes: 1670446_._3_._peg_._2077

3. Glycocholate amidohydrolase, EC 3.5.1.24
   H2O + Glycocholate <-> Glycine + Cholate  (cytosol)
   Genes: 1670446_._3_._peg_._2077

4. Glycochenodeoxycholate amidohydrolase, EC 3.5.1.24
   H2O + Glycochenodeoxycholate <-> Glycine + Chenodiol  (cytosol)
   Genes: 1670446_._3_._peg_._2077

5. 3alpha,7alpha,12alpha-trihydroxy-5beta-cholanoyl-CoA:propanoyl-CoA C-acyltransferase, EC 2.3.1.176
   Propionyl-CoA + Choloyl-CoA <-> CoA + 3alpha,7alpha,12alpha-Trihydroxy-5beta-24-oxocholestanoyl-CoA  (cytosol)
   Genes: 1670446_._3_._peg_._353 or 1670446_._3_._peg_._548 or 1670446_._3_._peg_._901

6. Propanoyl-CoA:acetyl-CoA C-acyltransferase, EC 2.3.1.176
   Propionyl-CoA + Chenodeoxycholoyl-CoA <-> CoA + 3alpha,7alpha-Dihydroxy-5beta-24-oxocholestanoyl-CoA  (cytosol)
   Genes: 1670446_._3_._peg_._353 or 1670446_._3_._peg_._548 or 1670446_._3_._peg_._901

Genes: 1670446_._3_._peg_._2077, 1670446_._3_._peg_._353, 1670446_._3_._peg_._548, 1670446_._3_._peg_._901

Subsystem: Primary bile acid biosynthesis